Organism: Neisseria gonorrhoeae
Category: Metabolite Pathway / Metabolic
Propagated by homology from SMP0653487

Description:
The metabolism of 1-Acyl-sn-glycero-3-phosphoethanolamine compounds represents a tightly coordinated sequence of biosynthetic and degradative processes that connect lipid metabolism with central carbon pathways such as glycolysis. The pathway typically begins with the formation of glycerol 3-phosphate, generated through the NADPH-dependent reduction of dihydroxyacetone phosphate (DHAP) by glycerol-3-phosphate dehydrogenase, linking the lipid pathway to glycolytic intermediates. This glycerol 3-phosphate then serves as a foundational scaffold for phospholipid biosynthesis. In the first acylation step, glycerol-3-phosphate acyltransferase transfers an acyl group from a corresponding acyl-CoA (such as lauroyl-, myristoyl-, or palmitoyl-CoA) to the sn-1 position, producing a lysophosphatidic acid (LysoPA) species. A second acyl chain, typically unsaturated, is added at the sn-2 position by 1-acylglycerol-3-phosphate O-acyltransferase, forming a fully acylated phosphatidic acid (PA). This PA is then activated by CDP-diglyceride synthetase using cytidine triphosphate (CTP) to yield CDP-diacylglycerol (CDP-DG), a key intermediate in the biosynthesis of phospholipids. Through the action of phosphatidylserine synthase, L-serine is incorporated to form phosphatidylserine (PS), which is subsequently decarboxylated by phosphatidylserine decarboxylase to produce phosphatidylethanolamine (PE). This PE can then undergo N-acylation of its ethanolamine headgroup, catalyzed by phospholipase A1, which transfers an additional acyl group (often saturated) from an acyl-CoA to form 1-Acyl-sn-glycero-3-phosphoethanolamine (N-acyl-PE). At this point, the N-acyl-PE molecule may function as a membrane-associated signaling or structural lipid. However, it can also be routed back into central metabolism. Glycerophosphoryl diester phosphodiesterase hydrolyzes the compound to yield 1-acyl-sn-glycerol 3-phosphate, ethanolamine, and a proton. The liberated ethanolamine is further catabolized by ethanolamine ammonia-lyase, which converts it into acetaldehyde and ammonia. Acetaldehyde is then oxidized by acetaldehyde dehydrogenase in the presence of NAD⁺ and Coenzyme A to form acetyl-CoA, a core metabolic intermediate that feeds directly into the TCA cycle or glycolysis via the acetyl-CoA.

Pathway: 1-Acyl-sn-glycero-3-phosphoethanolamine (N-C16:0) metabolism (SMP0681161)